glucosylglycerol biosynthesis in Fusobacterium mortiferum ATCC 9817
Subsystem of Generated by homology with MetaCyc database (JunGeng/Microbiota-D3), a genome-scale metabolic model of Fusobacterium mortiferum ATCC 9817. It holds 3 reactions and 3 genes.

reaction | equation | compartment | EC | gene rule | PMID
GLYC3PDEHYDROGBIOSYN-RXN: glycerol-3-phosphate dehydrogenase | glycerone phosphate + NADH-P-OR-NOP + H+ -> sn-glycerol 3-phosphate + NAD(P)+ | system | 1.1.1.94 | C4N19_RS07855 [WP_005884732.1] | -
GLUC1PADENYLTRANS-RXN: ADP-glucose pyrophosphorylase;glucose 1-phosphate adenylyltransferase;glucose-1-phosphate adenylyltransferase | ATP + alpha-D-glucopyranose 1-phosphate + H+ -> ADP-alpha-D-glucose + diphosphate | system | 2.7.7.27 | C4N19_RS05710 [WP_005883942.1] | -
PHOSPHOGLUCMUT-RXN: phosphoglucomutase;alpha-phosphoglucomutase | alpha-D-glucopyranose 1-phosphate <-> D-glucose-6-phosphate | system | 5.4.2.2 | C4N19_RS07980 [WP_005884776.1] | -

Genes: C4N19_RS07855, C4N19_RS05710, C4N19_RS07980